A KEGG organism pathway
Organism: Staphylococcus epidermidis ATCC 12228 (Prokaryotes > Bacteria > Bacilli > Staphylococcus)
Projected from a reference pathway through KEGG orthologs, so not all of it need apply to this organism.

Reaction sequence 1:
1) D-Fructose 6-phosphate => D-Glucosamine 6-phosphate. L-Glutamine + D-Fructose 6-phosphate <=> L-Glutamate + D-Glucosamine 6-phosphate (R00768, EC 2.6.1.16). Catalysed by glutamine---fructose-6-phosphate transaminase (isomerizing): SE_1751.
2) D-Glucosamine 6-phosphate => alpha-D-Glucosamine 1-phosphate. alpha-D-Glucosamine 1-phosphate <=> D-Glucosamine 6-phosphate (R02060, EC 5.4.2.10). Catalysed by phosphoglucosamine mutase: SE_1752.
3) alpha-D-Glucosamine 1-phosphate => N-Acetyl-alpha-D-glucosamine 1-phosphate. Acetyl-CoA + alpha-D-Glucosamine 1-phosphate <=> CoA + N-Acetyl-alpha-D-glucosamine 1-phosphate (R05332, EC 2.3.1.157). Catalysed by bifunctional UDP-N-acetylglucosamine pyrophosphorylase / glucosamine-1-phosphate N-acetyltransferase: SE_2284.
4) N-Acetyl-alpha-D-glucosamine 1-phosphate => UDP-N-acetyl-alpha-D-glucosamine. UTP + N-Acetyl-alpha-D-glucosamine 1-phosphate <=> Diphosphate + UDP-N-acetyl-alpha-D-glucosamine (R00416, EC 2.7.7.23). Catalysed by bifunctional UDP-N-acetylglucosamine pyrophosphorylase / glucosamine-1-phosphate N-acetyltransferase: SE_2284.
5) UDP-N-acetyl-alpha-D-glucosamine => UDP-N-acetyl-3-(1-carboxyvinyl)-D-glucosamine. Phosphoenolpyruvate + UDP-N-acetyl-alpha-D-glucosamine <=> UDP-N-acetyl-3-(1-carboxyvinyl)-D-glucosamine + Orthophosphate (R00660, EC 2.5.1.7). Catalysed by UDP-N-acetylglucosamine 1-carboxyvinyltransferase: SE_1698, SE_1722.
6) UDP-N-acetyl-3-(1-carboxyvinyl)-D-glucosamine => UDP-N-acetylmuramate. UDP-N-acetylmuramate + NAD+ <=> UDP-N-acetyl-3-(1-carboxyvinyl)-D-glucosamine + NADH + H+ (R03191, EC 1.3.1.98). Catalysed by UDP-N-acetylmuramate dehydrogenase: SE_0520. Alternatively: UDP-N-acetylmuramate + NADP+ <=> UDP-N-acetyl-3-(1-carboxyvinyl)-D-glucosamine + NADPH + H+ (R03192, EC 1.3.1.98). Catalysed by UDP-N-acetylmuramate dehydrogenase: SE_0520.

Reaction sequence 2:
1) alpha-D-Glucose => alpha-D-Glucose 6-phosphate. ATP + alpha-D-Glucose <=> ADP + alpha-D-Glucose 6-phosphate (R01786, EC 2.7.1.2). Catalysed by glucokinase: SE_1233.
2) alpha-D-Glucose 6-phosphate => D-Glucose 1-phosphate. D-Glucose 1-phosphate <=> alpha-D-Glucose 6-phosphate (R00959, EC 5.4.2.2). Catalysed by phosphoglucomutase: SE_2042.
3) D-Glucose 1-phosphate => UDP-glucose. UTP + D-Glucose 1-phosphate <=> Diphosphate + UDP-glucose (R00289, EC 2.7.7.9). Catalysed by UTP--glucose-1-phosphate uridylyltransferase: SE_2043.

Further reactions:
* D-Fructose 6-phosphate <=> D-Mannose 6-phosphate. D-Mannose 6-phosphate <=> D-Fructose 6-phosphate (R00772, EC 5.3.1.8). Catalysed by mannose-6-phosphate isomerase: SE_1743, SE_2229.
* UDP-N-acetyl-alpha-D-glucosamine <=> UDP-N-acetyl-D-mannosamine (R00420, EC 5.1.3.14). Catalysed by UDP-N-acetylglucosamine 2-epimerase (non-hydrolysing): SE_1708.
* alpha-D-Glucose 6-phosphate <=> D-Fructose 6-phosphate (R13199, EC 5.3.1.9). Catalysed by glucose-6-phosphate isomerase: SE_0658.
* D-Fructose => D-Fructose 6-phosphate. ATP + D-Fructose <=> ADP + D-Fructose 6-phosphate (R00760, EC 2.7.1.4). Catalysed by fructokinase: SE_1639.

This pathway is Biosynthesis of nucleotide sugars - Staphylococcus epidermidis ATCC 12228.
KEGG pathway sep01250
Class: Pathway map

Modules complete in this genome:
* UDP-Glc biosynthesis, Glc => UDP-Glc (M00549)
* UDP-GlcNAc biosynthesis, prokaryotes, Fru-6P => UDP-GlcNAc (M00909)
* UDP-MurNAc biosynthesis, Fru-6P => UDP-MurNAc (M00995)
